Organism: Bos taurus
Category: Metabolic

## Description
A triglyceride (TG, triacylglycerol, TAG, or triacylglyceride) is an ester derived from glycerol and three fatty acids. Triglycerides are the main constituents of body fat in humans and other animals, as well as vegetable fat. They are also present in the blood to enable the bidirectional transference of adipose fat and blood glucose from the liver, and are a major component of human skin oils (Wikipedia). De novo biosynthesis of triglycerides is also known as the phosphatidic acid pathway, and it is mainly associated with the liver and adipose tissue. All membrane-localized enzymes are coloured dark green in the image. First, dihydroxyacetone phosphate (or glycerone phosphate) from glycolysis is used by the cytosolic enzyme glycerol-3-phosphate dehydrogenase [NAD(+)] to synthesize sn-glycerol 3-phosphate. Second, the mitochondrial outer membrane enzyme glycerol-3-phosphate acyltransferase esterifies an acyl-group to the sn-1 position of sn-glycerol 3-phosphate to form 1-acyl-sn-glycerol 3-phosphate (lysophosphatidic acid or LPA). The next three steps are localized to the endoplasmic reticulum membrane. The enzyme 1-acyl-sn-glycerol-3-phosphate acyltransferase converts LPA into phosphatidic acid (1,2-diacyl-sn-glycerol 3-phosphate) by esterifying an acyl-group to the sn-2 position of the glycerol backbone. Next, magnesium-dependent phosphatidate phosphatase catalyzes the conversion of phosphatidic acid into diacylglycerol. Last, the enzyme diacylglycerol O-acyltransferase synthesizes triacylglycerol from diacylglycerol and a fatty acyl-CoA.

## Reactions and transport
1. NADH + Dihydroxyacetone phosphate + Hydrogen Ion => NAD + Glycerol 3-phosphate; catalyst: Glycerol-3-phosphate dehydrogenase [NAD(+)], cytoplasmic (GPD1)
2. Isoeicosanoyl-CoA + Glycerol 3-phosphate => Coenzyme A + LPA(i-20:0/0:0); catalyst: Dihydroxyacetone phosphate acyltransferase (GNPAT)
3. Transport: LPA(i-20:0/0:0) [Mitochondrial Outer Membrane] => LPA(i-20:0/0:0) [Endoplasmic Reticulum Membrane]
4. LPA(i-20:0/0:0) + Tetradecanoyl-CoA => Coenzyme A + PA(i-20:0/14:0); catalyst: 1-acyl-sn-glycerol-3-phosphate acyltransferase alpha (AGPAT1)
5. Water + PA(i-20:0/14:0) => DG(i-20:0/14:0/0:0) + Phosphate; catalyst: Lipin 1 (LPIN1)
6. DG(i-20:0/14:0/0:0) + Isohexadecanoyl-CoA => Coenzyme A + TG(i-20:0/14:0/i-16:0); catalyst: Diacylglycerol O-acyltransferase 1 (DGAT1)

## Linked pathways
Glycolysis via Dihydroxyacetone phosphate

## Proteins
Glycerol-3-phosphate dehydrogenase [NAD(+)], cytoplasmic (GPD1, Q5EA88); Dihydroxyacetone phosphate acyltransferase (GNPAT, A4IF87); Lipin 1 (LPIN1, E1BPE8); Diacylglycerol O-acyltransferase 1 (DGAT1, Q8MK44); 1-acyl-sn-glycerol-3-phosphate acyltransferase alpha (AGPAT1, Q95JH2)

## Metabolites
Coenzyme A; DG(i-20:0/14:0/0:0); Dihydroxyacetone phosphate; Glycerol 3-phosphate; Hydrogen Ion; Isoeicosanoyl-CoA; Isohexadecanoyl-CoA; LPA(i-20:0/0:0); NAD; NADH; PA(i-20:0/14:0); Phosphate; TG(i-20:0/14:0/i-16:0); Tetradecanoyl-CoA; Water

Pathway: De Novo Triacylglycerol Biosynthesis TG(i-20:0/14:0/i-16:0) (SMP0111065, PW112108)